Fatty acid oxidation in Enterococcus faecium E3083
Subsystem of AGORA2 Enterococcus faecium E3083, a genome-scale metabolic model of Enterococcus faecium E3083, version 2.01. It holds 3 reactions and 5 genes.

1. Acetyl Coenzyme A Carboxylase, EC 6.4.1.2
   Acetyl-CoA + ATP + Bicarbonate -> ADP + H+ + Malonyl-CoA + phosphate  (cytosol)
   Genes: OKO_RS11890
   Rhea 11311; KEGG R00742; MetaNetX MNXR95219

2. Malonyl Coenzyme A-Acp Transacylase, EC 2.3.1.85
   acyl carrier protein + Malonyl-CoA <-> CoA + Malonyl-[acyl-carrier protein]  (cytosol)
   Genes: OKO_RS14480 or OKO_RS10305
   MetaNetX MNXR35619

3. Acetyl Coenzyme A Acp Transacylase, EC 2.3.1.38
   acyl carrier protein + Acetyl-CoA <-> Acetyl-ACP + CoA  (cytosol)
   Genes: OKO_RS14470 and OKO_RS14490
   MetaNetX MNXR35617

Genes: OKO_RS11890, OKO_RS14470, OKO_RS14490, OKO_RS14480, OKO_RS10305